Reactions with no subsystem in Helicobacter pylori 26695
Subsystem of Published model iIT341, a genome-scale metabolic model of Helicobacter pylori 26695. It holds 18 reactions and 17 genes.

reaction | equation | compartment | EC | gene rule | PMID
acetyl-CoA carboxylase, reversible reaction | Acetyl-CoA + ATP + Bicarbonate <-> ADP + H+ + Malonyl-CoA + Phosphate | cytosol | - | HP0370 and HP0371 and HP0950 and HP0557 | -
phosphoribosylaminoimidazole carboxylase | 5-amino-1-(5-phospho-D-ribosyl)imidazole + ATP + Bicarbonate <-> 5-phosphoribosyl-5-carboxyaminoimidazole + ADP + H+ + Phosphate | cytosol | - | - | -
amidase | acrylamide + H2O -> Acrylate + Ammonium | cytosol | 3.5.1.4 | HP0294 | -
dethiobiotin synthase | ATP + CO2 + 7,8-Diaminononanoate <-> ADP + Dethiobiotin + 3 H+ + Phosphate | cytosol | - | HP0029 | -
dihydrofolate reductase (irreversible) | 7,8-Dihydrofolate + H+ + NADPH -> NADP+ + 5,6,7,8-Tetrahydrofolate | cytosol | - | - | -
3-dehydroquinate dehydratase | 3-Dehydroquinate <-> 3-Dehydroshikimate + H2O | cytosol | - | HP1038 | -
NAD(P)H-flavin oxidoreductase | Reduced FMN + NADP+ -> FMN + H+ + NADPH | cytosol | - | HP0642 and HP1161 | -
L-glutamate 5-semialdehyde dehydratase, reversible | L-Glutamate 5-semialdehyde <-> 1-Pyrroline-5-carboxylate + H2O + H+ | cytosol | - | - | -
carboxylic acid dissociation | H+ + Bicarbonate <-> carbonic acid | cytosol | - | - | -
acetohydroxy acid isomeroreductase | (S)-2-Acetolactate + H+ + NADPH -> (R)-2,3-Dihydroxy-3-methylbutanoate + NADP+ | cytosol | - | HP0330 | -
ketol-acid reductoisomerase (2-Aceto-2-hydroxybutanoate) | (S)-2-Aceto-2-hydroxybutanoate + H+ + NADPH -> (R)-2,3-Dihydroxy-3-methylpentanoate + NADP+ | cytosol | - | HP0330 | -
3-deoxy-manno-octulosonate cytidylyltransferase | CTP + 3-Deoxy-D-manno-2-octulosonate -> CMP-3-deoxy-D-manno-octulosonate + Diphosphate | cytosol | - | HP0230 | -
5-Methylthio-5-deoxy-D-ribulose 1-phosphate dehydratase | 5-Methylthio-5-deoxy-D-ribulose 1-phosphate <-> 2,3-diketo-5-methylthio-1-phosphopentane + H2O | cytosol | - | - | -
metb1 (rev) | O-Acetyl-L-homoserine + L-Cysteine <-> Acetate + L-Cystathionine + H+ | cytosol | - | HP0106 | -
nicotinate-nucleotide adenylyltransferase | ATP + H+ + Nicotinate D-ribonucleotide -> Deamino-NAD+ + Diphosphate | cytosol | - | HP1337 | -
ornithine carbamoyltransferase, irreversible | Carbamoyl phosphate + Ornithine -> L-Citrulline + H+ + Phosphate | cytosol | - | - | -
ferredoxin oxidoreductase | 2-Oxoglutarate + CoA + Oxidized ferredoxin + H+ -> CO2 + Reduced ferredoxin + Succinyl-CoA | cytosol | - | HP0591 and HP0588 and HP0590 and HP0589 | -
growth demand | 0.05 5-Methyltetrahydrofolate + 5e-05 Acetyl-CoA + 0.488 L-Alanine + 0.001 AMP + 0.281 L-Arginine + 0.229 L-Asparagine + 0.229 L-Aspartate + 45.7318 ATP + 6e-06 Biotin + 0.027907 Cardiolipin (Hpylori) + 6e-06 CoA + 0.126 CTP + 0.087 L-Cysteine + 0.0247 dATP + 0.0254 dCTP + 0.0254 dGTP + 0.0247 dTTP + 1e-05 FAD + 0.25 L-Glutamine + 0.25 L-Glutamate + 0.582 Glycine + 0.203 GTP + 45.5608 H2O + 0.09 L-Histidine + 0.276 L-Isoleucine + 0.428 L-Leucine + 0.0084 Lipopolysacharide Hp specific + 0.326 L-Lysine + 0.146 L-Methionine + 6e-06 Menaquinone 6 + 0.00215 NAD+ + 5e-05 NADH + 0.00013 NADP+ + 0.0004 NADPH + 0.074894 Phosphatidylethanolamine Hp specific + 0.0276 Peptidoglycan subunit of Escherichia coli + 0.016354 Phosphatidylglycerol Hp specific + 0.176 L-Phenylalanine + 6e-06 Protoheme + 0.21 L-Proline + 0.003374 Phosphatidylserine Hp specific + 0.035 Putrescine + 0.205 L-Serine + 0.007 Spermidine + 3e-06 Succinyl-CoA + 6e-06 Thiamin + 0.241 L-Threonine + 0.054 L-Tryptophan + 0.131 L-Tyrosine + 0.003 UDPglucose + 0.136 UTP + 0.402 L-Valine -> 45.5608 ADP + 45.5608 H+ + 45.5628 Phosphate + 0.7302 Diphosphate | cytosol | - | - | -